A KEGG organism pathway
Organism: Glaesserella parasuis KL0318 (Prokaryotes > Bacteria > other Gammaproteobacteria > Glaesserella)
Genes are placed on KEGG's reference pathway by orthology. The organism may not use every step.

Reactions
- Phenylpyruvate <=> L-Phenylalanine. L-Phenylalanine + 2-Oxoglutarate <=> Phenylpyruvate + L-Glutamate (R00694, EC 2.6.1.1, 2.6.1.9). Catalysed by aspartate aminotransferase: JT17_01575; histidinol-phosphate aminotransferase: JT17_01840.

Name of this pathway: Phenylalanine metabolism - Glaesserella parasuis KL0318
KEGG pathway hpak00360
Class: Metabolism > Amino acid metabolism
